One subsystem of AGORA2 Enterococcus faecalis ERV62, a genome-scale metabolic model of Enterococcus faecalis ERV62, version 2.01: 189 reactions and 132 genes.

- ATP + Water -> ADP + proton + hydrogenphosphate in the cytosol. Demand for ATP, Cytosolic, no gene assigned.
- -> DNA replication in the cytosol. DNA replication, encoded by HMPREF1335_RS07100 and (WP_002379437.1 or HMPREF1335_RS06735) and HMPREF1335_RS06795 and HMPREF1335_RS04830 and (WP_002356013.1 or HMPREF1335_RS04835) and HMPREF1335_RS04080 and HMPREF1335_RS09270 and unknown gene and HMPREF1335_RS15015 and HMPREF1335_RS07105 and HMPREF1335_RS19235 and unknown gene and HMPREF1335_RS03990 and (WP_002382814.1 or WP_002361790.1 or HMPREF1335_RS06655) and (HMPREF1335_RS18140 or HMPREF1335_RS16215 or WP_000615486.1 or WP_002364599.1 or WP_002382810.1 or HMPREF1335_RS05885 or HMPREF1335_RS04800) and HMPREF1335_RS15460 and HMPREF1335_RS06740 and (HMPREF1335_RS04815 or WP_002359210.1) and (WP_002383521.1 or HMPREF1335_RS04810) and HMPREF1335_RS15615 and (HMPREF1335_RS12155 or HMPREF1335_RS05385) and HMPREF1335_RS19230 and (HMPREF1335_RS07260 or WP_002357484.1).
- -> Protein biosynthesis in the cytosol. Protein biosynthesis, encoded by HMPREF1335_RS17170 and HMPREF1335_RS08640 and HMPREF1335_RS0103435 and HMPREF1335_RS15730 and unknown gene and HMPREF1335_RS03775 and HMPREF1335_RS10805 and HMPREF1335_RS11330 and HMPREF1335_RS17155 and HMPREF1335_RS11325 and HMPREF1335_RS17175 and HMPREF1335_RS17125 and HMPREF1335_RS10360 and HMPREF1335_RS17120 and (HMPREF1335_RS17165 or HMPREF1335_RS15095) and HMPREF1335_RS13390 and HMPREF1335_RS09090 and HMPREF1335_RS04890 and HMPREF1335_RS17160 and (HMPREF1335_RS17375 or WP_002383881.1) and HMPREF1335_RS04840 and HMPREF1335_RS10795 and HMPREF1335_RS17110 and HMPREF1335_RS17095 and HMPREF1335_RS11595 and HMPREF1335_RS10640 and HMPREF1335_RS10285 and HMPREF1335_RS09095 and (HMPREF1335_RS09705 or HMPREF1335_RS05635) and HMPREF1335_RS17065 and HMPREF1335_RS14800 and HMPREF1335_RS03785 and HMPREF1335_RS10355 and HMPREF1335_RS17145 and (HMPREF1335_RS05260 or HMPREF1335_RS07690) and HMPREF1335_RS08650 and HMPREF1335_RS19255 and HMPREF1335_RS14520 and HMPREF1335_RS13395 and HMPREF1335_RS17400 and HMPREF1335_RS17220 and HMPREF1335_RS17195 and HMPREF1335_RS09400 and HMPREF1335_RS17180 and HMPREF1335_RS03780 and HMPREF1335_RS08935 and HMPREF1335_RS17100 and HMPREF1335_RS07480 and HMPREF1335_RS17235 and HMPREF1335_RS15505 and HMPREF1335_RS17070 and HMPREF1335_RS04805 and HMPREF1335_RS19250 and HMPREF1335_RS06320 and HMPREF1335_RS0103440 and HMPREF1335_RS19245 and HMPREF1335_RS04795 and (HMPREF1335_RS03845 or HMPREF1335_RS15090 or HMPREF1335_RS10630) and HMPREF1335_RS18315 and HMPREF1335_RS09060 and HMPREF1335_RS17115 and HMPREF1335_RS18310 and HMPREF1335_RS17135 and HMPREF1335_RS17185 and HMPREF1335_RS17225 and (HMPREF1335_RS15470 or WP_002383238.1) and HMPREF1335_RS17105 and HMPREF1335_RS17150 and (HMPREF1335_RS08420 or HMPREF1335_RS08185) and HMPREF1335_RS10960 and (HMPREF1335_RS14995 or HMPREF1335_RS16370) and HMPREF1335_RS17190 and HMPREF1335_RS18650 and HMPREF1335_RS15755 and HMPREF1335_RS17140 and HMPREF1335_RS17130 and HMPREF1335_RS17215.
- -> RNA transcription in the cytosol. RNA transcription, encoded by HMPREF1335_RS11700 and HMPREF1335_RS06660 and HMPREF1335_RS12105 and HMPREF1335_RS13425 and unknown gene and HMPREF1335_RS18645 and (HMPREF1335_RS04845 or WP_002356011.1) and HMPREF1335_RS15610 and HMPREF1335_RS13420 and unknown gene and HMPREF1335_RS11705 and HMPREF1335_RS17230 and HMPREF1335_RS06830.
Boundary reactions, cytosol, leaves the system: 2-(Hydroxymethyl)phenol; 4-Hydroxy-benzyl alcohol; 5-deoxyribose; 5-Methylthio-D-ribose; glycolaldehyde; Hydroquinone; Sodium; teichuronic acid (GlcA + GalNac, 45 repeating unit).
Boundary reactions, cytosol, both ways: 4,5-dihydroxy-2,3-pentanedione; Produced biomass; Peptidoglycan polymer (n-1 subunits).
Boundary reactions, extracellular space, both ways: 1,5-Diaminopentane; 2-Oxobutanoate; L-dopa; 4-Aminobenzoate; 4-Amino-5-hydroxymethyl-2-methylpyrimidine; 5-Fluorouracil; 5-Methyltetrahydrofolate; 7-Aminoclonazepam; chenodeoxycholate; Acetate; Acetaldehyde; N-acetyl-D-glucosamine; (R)-Acetoin; Adenine; Adenosine; Adenosylcobalamin; L-alanine; L-alanyl-L-aspartate; L-alanyl-L-glutamine; L-alanyl-L-glutamate; L-alanylglycine; L-alanyl-L-histidine; L-alanyl-L-leucine; L-alanyl-L-threonine; Allantoin; 7-Amino Nitrozepam; L-arabinose; Arbutin; L-arginine; Arsenobetaine; L-asparagine; L-aspartate; Biotin; calcium(2+); Cob(I)alamin; Cob(II)alamin; Cadmium; cellobiose; L-cysteinylglycine; Chloramphenicol; Choline; Cholate; Choline sulfate; Citrate; Chloride; Carbon dioxide; Co2+; L-Carnitine; cytosine; crotonobetaine; Cu2+; L-cysteine; Clonazepam; deoxycholic acid; Gemcitabine; 2,2-Difluorodeoxyuridine; glycochenodeoxycholate; Dopamine; 2-deoxy-D-ribose; Ethanolamine; Ethanol; 5-Fluorocytosine; Fe2+; Fe3+; Ferrichrome; Folate; Formate; D-Fructose; D-Galactose; galactitol; D-Glucosamine; gamma-butyrobetaine; glycocholate; D-glucose; D-gluconate; L-glutamine; L-glutamate; Glycine; Glycyl-L-asparagine; Glycyl-L-aspartate; glycine betaine; Glycerol; Gly-Cys; Glycyl-L-glutamine; Glycyl-L-glutamate; Glycylleucine; Glycyl-L-methionine; Glycylphenylalanine; Glycylproline; Glycyl-L-tyrosine; Guanine; proton; Water; Hydrogen sulfide; Hg2+; L-histidine; Hypoxanthine; L-isoleucine; potassium; Kestose (2 fru, 1 glc inulin-type fructo-oligosaccharide); Kestopentaose (4 fru, 1 glc inulin-type fructo-oligosaccharide); Kestotetraose (3 fru, 1 glc inulin-type fructo-oligosaccharide); D-lactate; L-lactate; Lactulose; Lactose; L-leucine; L-lysine; L-malate; Maltose; Maltohexaose; maltotriose; D-Mannose; D-Methionine; L-methionine; L-methionyl-L-alanine; L-methionine-R-sulfoxide; L-Methionine Sulfoxide; magnesium; Mn2+; D-Mannitol; Menaquinone 7; Menaquinone 8; Sodium; Nicotinate; Nitrosochloramphenicol; Ammonium; NMN; Nitrite; Nitrate; Nitrazepam, Benzalin, Neozepam; O2; Ornithine; Lead; L-phenylalanine; Protoheme; hydrogenphosphate; (R)-Pantothenate; Diphosphate; L-proline; Putrescine; Pyridoxamine; Pyridoxal; Pyridoxine; Pyruvate; Ubiquinone-8; R406; R788 (Fostamatinib); D-ribose; Riboflavin.
Boundary reactions, extracellular space, both ways: Salicin; D-glucitol; L-serine; sulfate; Spermidine; Succinate; Sucrose; Taurine; taurocholate; taurochenodeoxycholate; Taurodeoxycholic acid; 5,6,7,8-Tetrahydrofolate; Thiamin; L-threonine; trimethylamine; Trimethylamine N-oxide; Trehalose; L-tryptophan; Tyramine; L-tyrosine; uracil; L-valine; Xanthine; Zinc.

Subsystem: Exchange/demand reaction